Path2Models BMID000000142250: Citrate cycle (TCA cycle)
Organism: Escherichia coli O55:H7 str. RM12579
25 reactions and 41 genes.
The model assigns no subsystems; reactions are grouped by the KEGG pathway of their KEGG reaction, so a group may be only a fragment of its pathway. Arrows are two-way because the pipeline did not curate directions.

1. oxalosuccinate carboxy-lyase (2-oxoglutarate-forming) (MNXR5404_i), EC 1.1.1.41, 1.1.1.42, 4.1.1.-
   H(+) + oxalatosuccinate(3-) <=> CO(2) + 2-oxoglutarate  (intracellular)
   Genes: ECO55CA74_06900
   KEGG R00268

2. R00621 (MNXR59171_i), EC 1.2.4.2
   2 H(+) + 2-oxoglutarate + Thiamine diphosphate <=> CO(2) + 3-Carboxy-1-hydroxypropyl-ThPP  (intracellular)
   Genes: ECO55CA74_04285 or ECO55CA74_00570 or ECO55CA74_04290
   KEGG R00621

3. R03316 (MNXR59473_i), EC 1.2.4.2
   [Dihydrolipoyllysine-residue succinyltransferase] S-succinyldihydrolipoyllysine + Thiamine diphosphate <=> 3-Carboxy-1-hydroxypropyl-ThPP + Enzyme N6-(lipoyl)lysine  (intracellular)
   Genes: ECO55CA74_04285 or ECO55CA74_00570 or ECO55CA74_04290
   KEGG R03316

4. R03270 (MNXR59470_i), EC 1.2.4.1
   H(+) + [Dihydrolipoyllysine-residue acetyltransferase] S-acetyldihydrolipoyllysine + Thiamine diphosphate <=> 2-Hydroxyethyl-ThPP + Enzyme N6-(lipoyl)lysine  (intracellular)
   Genes: ECO55CA74_00560 or ECO55CA74_00565 or ECO55CA74_00570
   KEGG R03270

5. pyruvate:thiamin diphosphate acetaldehydetransferase (decarboxylating) (MNXR59103_i), EC 1.2.4.1, 2.2.1.6, 4.1.1.1
   H(+) + H(+) + pyruvate + Thiamine diphosphate <=> CO(2) + 2-Hydroxyethyl-ThPP  (intracellular)
   Genes: ECO55CA74_00560 or ECO55CA74_00385 or ECO55CA74_00390 or ECO55CA74_21430 or ECO55CA74_21435 or ECO55CA74_21885 or ECO55CA74_21890 or ECO55CA74_00565 or ECO55CA74_00570
   KEGG R00014

6. ATP:oxaloacetate carboxy-lyase (transphosphorylating;phosphoenolpyruvate-forming) (MNXR4383_i), EC 4.1.1.49
   CO(2) + ADP + phosphoenolpyruvate <=> ATP + oxaloacetate  (intracellular)
   Genes: ECO55CA74_19575 or ECO55CA74_22865
   KEGG R00341

7. acetyl-CoA:oxaloacetate C-acetyltransferase (thioester-hydrolysing) (MNXR1298_i), EC 2.3.3.1, 2.3.3.3, 4.1.3.7
   H2O + acetyl-CoA(4-) + oxaloacetate <=> H(+) + CoA + citrate  (intracellular)
   Genes: ECO55CA74_04255 or ECO55CA74_03820 or ECO55CA74_03825 or ECO55CA74_03830
   KEGG R00351

8. citrate hydro-lyase (cis-aconitate-forming) (MNXR443_i), EC 4.2.1.3, 4.2.1.4
   H2O + cis-aconitate(3-) <=> citrate  (intracellular)
   Genes: ECO55CA74_00580 or ECO55CA74_04535 or ECO55CA74_07870
   KEGG R01325

9. acetyl-CoA:oxaloacetate C-acetyltransferase [(pro-S)-carboxymethyl-forming, ADP-phosphorylating] (MNXR389_i), EC 2.3.3.8, 4.1.3.6
   CoA + citrate + ATP <=> acetyl-CoA(4-) + oxaloacetate + ADP + phosphate  (intracellular)
   Genes: ECO55CA74_04255 or ECO55CA74_03820 or ECO55CA74_03825 or ECO55CA74_03830
   KEGG R00352

10. acetyl-CoA:enzyme N6-(dihydrolipoyl)lysine S-acetyltransferase (MNXR15075_i), EC 2.3.1.12
   dihydrolipoylprotein + acetyl-CoA(4-) <=> CoA + [Dihydrolipoyllysine-residue acetyltransferase] S-acetyldihydrolipoyllysine  (intracellular)
   Genes: ECO55CA74_00565 or ECO55CA74_00560 or ECO55CA74_00570
   KEGG R02569

11. pyruvate:ferredoxin 2-oxidoreductase (CoA-acetylating) (MNXR56605_i), EC 1.2.7.-, 1.2.7.1
   H(+) + CO(2) + reduced ferredoxin + acetyl-CoA(4-) <=> CoA + oxidized ferredoxin + pyruvate  (intracellular)
   Genes: ECO55CA74_00560 or ECO55CA74_00565 or ECO55CA74_00570 or ECO55CA74_05110 or ECO55CA74_05540 or ECO55CA74_18295 or ECO55CA74_22840 or ECO55CA74_08580
   KEGG R01196

12. 2-oxoglutarate:ferredoxin oxidoreductase (decarboxylating) (MNXR3972_i), EC 1.2.7.3
   2 H(+) + CO(2) + 2 reduced ferredoxin + succinyl-CoA(5-) <=> CoA + 2 oxidized ferredoxin + 2-oxoglutarate  (intracellular)
   Genes: ECO55CA74_00570 or ECO55CA74_04285 or ECO55CA74_04290
   KEGG R01197

13. Isocitrate:NAD+ oxidoreductase (decarboxylating) (MNXR31728_i), EC 1.1.1.286, 1.1.1.41
   NAD(+) + isocitrate(3-) <=> NADH(2-) + CO(2) + 2-oxoglutarate  (intracellular)
   Genes: ECO55CA74_06900
   KEGG R00709

14. GTP:oxaloacetate carboxy-lyase (adding GTP;phosphoenolpyruvate-forming) (MNXR55831_i), EC 4.1.1.32
   H(+) + oxaloacetate + GTP <=> CO(2) + GDP(2-) + phosphoenolpyruvate  (intracellular)
   Genes: ECO55CA74_19575 or ECO55CA74_22865
   KEGG R00431

15. ITP:oxaloacetate carboxy-lyase (adding ITP; phosphoenolpyruvate-forming) (MNXR57656_i), EC 4.1.1.32, 4.1.1.49
   H(+) + CO(2) + phosphoenolpyruvate + IDP <=> ITP(3-) + oxaloacetate  (intracellular)
   Genes: ECO55CA74_19575 or ECO55CA74_22865
   KEGG R00726

16. Succinate:CoA ligase (IDP-forming) (MNXR59181_i), EC 6.2.1.4
   H(+) + phosphate + IDP + succinyl-CoA(5-) <=> CoA + succinate(2-) + ITP(3-)  (intracellular)
   Genes: ECO55CA74_04295 or ECO55CA74_04300
   KEGG R00727

17. Succinate:CoA ligase (ADP-forming) (MNXR4958_i), EC 6.2.1.4, 6.2.1.5
   ADP + phosphate + succinyl-CoA(5-) <=> CoA + succinate(2-) + ATP  (intracellular)
   Genes: ECO55CA74_04295 or ECO55CA74_04300
   KEGG R00405

18. Succinate:CoA ligase (GDP-forming) (MNXR55927_i), EC 6.2.1.4
   H(+) + CoA + succinate(2-) + GTP <=> GDP(2-) + phosphate + succinyl-CoA(5-)  (intracellular)
   Genes: ECO55CA74_04295 or ECO55CA74_04300
   KEGG R00432

19. succinyl-CoA:enzyme N6-(dihydrolipoyl)lysine S-succinyltransferase (MNXR15076_i), EC 2.3.1.61
   dihydrolipoylprotein + succinyl-CoA(5-) <=> CoA + [Dihydrolipoyllysine-residue succinyltransferase] S-succinyldihydrolipoyllysine  (intracellular)
   Genes: ECO55CA74_04290 or ECO55CA74_00570 or ECO55CA74_04285
   KEGG R02570

20. Succinate:ubiquinone oxidoreductase (MNXR35686_i), EC 1.3.5.1
   succinate(2-) + Ubiquinone <=> Ubiquinol + fumarate(2-)  (intracellular)
   Genes: ECO55CA74_04260 or ECO55CA74_04265 or ECO55CA74_04270 or ECO55CA74_04275 or ECO55CA74_23885 or ECO55CA74_23890 or ECO55CA74_23895 or ECO55CA74_23900
   KEGG R02164

21. (S)-malate hydro-lyase (fumarate-forming) (MNXR2338_i), EC 4.2.1.2
   H2O + fumarate(2-) <=> (S)-malate  (intracellular)
   Genes: ECO55CA74_04320 or ECO55CA74_09845 or ECO55CA74_09850 or ECO55CA74_23720
   KEGG R01082

22. (S)-malate:NAD+ oxidoreductase (MNXR3464_i), EC 1.1.1.299, 1.1.1.37, 1.1.1.38
   H(+) + NADH(2-) + oxaloacetate <=> NAD(+) + (S)-malate  (intracellular)
   Genes: ECO55CA74_18880
   KEGG R00342

23. enzyme N6-(dihydrolipoyl)lysine:NAD+ oxidoreductase (MNXR60456_i), EC 1.8.1.4
   H(+) + NADH(2-) + Enzyme N6-(lipoyl)lysine <=> dihydrolipoylprotein + NAD(+)  (intracellular)
   Genes: ECO55CA74_00570 or ECO55CA74_04285 or ECO55CA74_04290 or ECO55CA74_00560 or ECO55CA74_00565
   KEGG R07618

24. Isocitrate:NADP+ oxidoreductase (MNXR35657_i), EC 1.1.1.42
   H(+) + oxalatosuccinate(3-) + NADPH <=> NADP(+) + isocitrate(3-)  (intracellular)
   Genes: ECO55CA74_06900
   KEGG R01899

25. isocitrate hydro-lyase (cis-aconitate-forming) (MNXR30609_i), EC 4.2.1.3
   H2O + cis-aconitate(3-) <=> isocitrate(3-)  (intracellular)
   Genes: ECO55CA74_00580 or ECO55CA74_04535 or ECO55CA74_07870
   KEGG R01900

Genes: ECO55CA74_00560, ECO55CA74_00385, ECO55CA74_00390, ECO55CA74_21430, ECO55CA74_21435, ECO55CA74_21885, ECO55CA74_21890, ECO55CA74_00565, ECO55CA74_00570, ECO55CA74_04285, ECO55CA74_04290, ECO55CA74_19575, ECO55CA74_22865, ECO55CA74_04295, ECO55CA74_04300, ECO55CA74_06900, ECO55CA74_04320, ECO55CA74_09845, ECO55CA74_09850, ECO55CA74_23720, ECO55CA74_00580, ECO55CA74_04535, ECO55CA74_07870, ECO55CA74_04255, ECO55CA74_03820, ECO55CA74_03825, ECO55CA74_03830, ECO55CA74_18880, ECO55CA74_05110, ECO55CA74_05540, ECO55CA74_18295, ECO55CA74_22840, ECO55CA74_08580, ECO55CA74_04260, ECO55CA74_04265, ECO55CA74_04270, ECO55CA74_04275, ECO55CA74_23885, ECO55CA74_23890, ECO55CA74_23895, ECO55CA74_23900